Cardiolipin Biosynthesis CL(22:5(4Z,7Z,10Z,13Z,16Z)/16:1(9Z)/20:2(11Z,14Z)/20:2(11Z,14Z)) (SMP0236851)

Organism: Homo sapiens
Category: Metabolite Pathway / Metabolic

Description:
Cardiolipin (CL) is an important component of the inner mitochondrial membrane where it constitutes about 20% of the total lipid composition. It is essential for the optimal function of numerous enzymes that are involved in mitochondrial energy metabolism (Wikipedia). Cardiolipin biosynthesis occurs mainly in the mitochondria, but there also exists an alternative synthesis route for CDP-diacylglycerol that takes place in the endoplasmic reticulum. This second route may supplement this pathway. All membrane-localized enzymes are coloured dark green in the image. First, dihydroxyacetone phosphate (or glycerone phosphate) from glycolysis is used by the cytosolic enzyme glycerol-3-phosphate dehydrogenase [NAD(+)] to synthesize sn-glycerol 3-phosphate. Second, the mitochondrial outer membrane enzyme glycerol-3-phosphate acyltransferase esterifies an acyl-group to the sn-1 position of sn-glycerol 3-phosphate to form 1-acyl-sn-glycerol 3-phosphate (lysophosphatidic acid or LPA). Third, the enzyme 1-acyl-sn-glycerol-3-phosphate acyltransferase converts LPA into phosphatidic acid (PA or 1,2-diacyl-sn-glycerol 3-phosphate) by esterifying an acyl-group to the sn-2 position of the glycerol backbone. PA is then transferred to the inner mitochondrial membrane to continue cardiolipin synthesis. Fourth, magnesium-dependent phosphatidate cytidylyltransferase catalyzes the conversion of PA into CDP-diacylglycerol. Fifth, CDP-diacylglycerol--glycerol-3-phosphate 3-phosphatidyltransferase synthesizes phosphatidylglycerophosphate (PGP). Sixth, phosphatidylglycerophosphatase and protein-tyrosine phosphatase dephosphorylates PGP to form phosphatidylglycerol (PG). Last, cardiolipin synthase catalyzes the synthesis of cardiolipin by transferring a phosphatidyl group from a second CDP-diacylglycerol to PG. It requires a divalent metal cation cofactor.

Reactions among these elements:
1. Dihydroxyacetone phosphate + NADH => Glycerol 3-phosphate + NAD; catalyst: Glycerol-3-phosphate dehydrogenase [NAD(+)], cytoplasmic (GPD1)
2. Osbondoyl-CoA + Glycerol 3-phosphate => Coenzyme A + LysoPA(22:5(4Z,7Z,10Z,13Z,16Z)/0:0); catalyst: Glycerol-3-phosphate acyltransferase (GPAM)
3. LysoPA(22:5(4Z,7Z,10Z,13Z,16Z)/0:0) + Palmitoleyl-CoA => PA(22:5(4Z,7Z,10Z,13Z,16Z)/16:1(9Z)) + Coenzyme A; catalyst: 1-Acyl-sn-glycerol-3-phosphate acyltransferase epsilon (AGPAT5)
4. Cytidine triphosphate + PA(22:5(4Z,7Z,10Z,13Z,16Z)/16:1(9Z)) => Pyrophosphate + CDP-DG(22:5(4Z,7Z,10Z,13Z,16Z)/16:1(9Z)); catalyst: Phosphatidate cytidylyltransferase 2 (CDS2)
5. CDP-DG(22:5(4Z,7Z,10Z,13Z,16Z)/16:1(9Z)) + Glycerol 3-phosphate => PGP(22:5(4Z,7Z,10Z,13Z,16Z)/16:1(9Z)) + Cytidine monophosphate; catalyst: CDP-diacylglycerol--glycerol-3-phosphate 3-phosphatidyltransferase, mitochondrial (PGS1)

Proteins:
Glycerol-3-phosphate dehydrogenase [NAD(+)], cytoplasmic (GPD1, P21695); 1-Acyl-sn-glycerol-3-phosphate acyltransferase epsilon (AGPAT5, Q9NUQ2); Phosphatidate cytidylyltransferase 2 (CDS2, O95674); CDP-diacylglycerol--glycerol-3-phosphate 3-phosphatidyltransferase, mitochondrial (PGS1, Q32NB8); Phosphatidylglycerophosphatase and protein-tyrosine phosphatase 1 (PTPMT1, Q8WUK0); Cardiolipin synthase (CRLS1, Q9UJA2); Glycerol-3-phosphate acyltransferase

Genes in the diagram:
GPAM

Metabolites:
CDP-DG(22:5(4Z,7Z,10Z,13Z,16Z)/16:1(9Z)); Coenzyme A; Cytidine monophosphate; Cytidine triphosphate; Dihydroxyacetone phosphate; Glycerol 3-phosphate; Hydrogen Ion; LysoPA(22:5(4Z,7Z,10Z,13Z,16Z)/0:0); NAD; NADH; Osbondoyl-CoA; PA(22:5(4Z,7Z,10Z,13Z,16Z)/16:1(9Z)); Palmitoleyl-CoA; PG(16:0/16:0); PGP(22:5(4Z,7Z,10Z,13Z,16Z)/16:1(9Z)); Phosphate; Pyrophosphate; Water

References:
PMID 16678169, PMID 21173190, PMID 22409430, PMID 16460752, PMID 24549054, PMID 7772607, PMID 14702039, PMID 17974005